1896986.0 (lanl/friendlyNets): glycine biosynthesis II
Organism: Clostridium sp. CAG:245_30_32
3 reactions.
The model file names no subsystems; reactions are grouped by the subsystem or pathway that their identifiers have in BiGG, VMH, KEGG or MetaCyc, so a group may be only a fragment of its pathway.

- DIHYDROLIPOYL-GCVH + NAD => PROTEIN-LIPOYLLYSINE + NADH + H+ in the cytosol. RXN-8629 (EC 1.8.1.4), no gene assigned.
- Glycine + H+ + PROTEIN-LIPOYLLYSINE => CO2 + AMINOMETHYLDIHYDROLIPOYL-GCVH in the cytosol. glycine:H-protein-lipoyllysine oxidoreductase (decarboxylating, acceptor-amino-methylating) (EC 1.4.4.2), no gene assigned.
- AMINOMETHYLDIHYDROLIPOYL-GCVH + Tetrahydrofolate => NH3 + 5-10-Methylenetetrahydrofolate + DIHYDROLIPOYL-GCVH in the cytosol. [protein]-8-S-aminomethyldihydrolipoyllysine:tetrahydrofolate aminomethyltransferase (ammonia-forming) (EC 2.1.2.10), no gene assigned.